NT5009 (franciscozorrilla/melanie_screen_GEMs): Alanine and Aspartate Metabolism
Organism: an organism or community that the file does not name
8 reactions and 9 genes.
The model file names no subsystems; reactions are grouped by the subsystem or pathway that their identifiers have in BiGG, VMH, KEGG or MetaCyc, so a group may be only a fragment of its pathway.

1. Alanine racemase (ALAR), EC 5.1.1.1
   L-Alanine ⇌ D-Alanine  (cytosol)
   Genes: CP001107_1_1737

2. L-alanine transaminase (ALATA_L), EC 2.6.1.2
   2-Oxoglutarate + L-Alanine ⇌ L-Glutamate + Pyruvate  (cytosol)
   Genes: CP001107_1_1184 or CP001107_1_2662

3. Aspartate transaminase (ASPTA), EC 2.6.1.1
   2-Oxoglutarate + L-Aspartate ⇌ L-Glutamate + Oxaloacetate  (cytosol)
   Genes: CP001107_1_1184 or CP001107_1_2616

4. E L-alanine-alpha-keto acid aminotransferase (ASPTA6), EC 2.6.1.12
   L-Alanine + Oxaloacetate ⇌ L-Aspartate + Pyruvate  (cytosol)
   Genes: CP001107_1_2345

5. Asparagine synthase (glutamine-hydrolysing) (ASNS1), EC 6.3.5.4
   L-Aspartate + ATP + L-Glutamine + H2O → AMP + L-Asparagine + L-Glutamate + H+ + Diphosphate  (cytosol)
   Genes: CP001107_1_126

6. Asparagine synthetase (ASNS2), EC 6.3.1.1
   L-Aspartate + ATP + Ammonium → AMP + L-Asparagine + H+ + Diphosphate  (cytosol)
   Genes: CP001107_1_1178

7. L-aspartate oxidase (ASPO1), EC 1.4.3.2
   L-Aspartate + H2O + O2 → Hydrogen peroxide + Ammonium + Oxaloacetate  (cytosol)
   Genes: CP001107_1_891

8. Aspartate semialdehyde dehydrogenase  irreversible (ASADi), EC 1.2.1.11
   4-Phospho-L-aspartate + H+ + NADPH → L-Aspartate 4-semialdehyde + NADP+ + Phosphate  (cytosol)
   Genes: CP001107_1_1911